Path2Models BMID000000140838: Folate biosynthesis
Organism: Coprothermobacter proteolyticus (strain ATCC 35245 / DSM 5265 / BT)
12 reactions and 12 genes.
The model assigns no subsystems; reactions are grouped by the KEGG pathway of their KEGG reaction, so a group may be only a fragment of its pathway. Arrows are two-way because the pipeline did not curate directions.

1. 7,8-dihydropteroate:L-glutamate ligase (ADP-forming), EC 6.3.2.12, 6.3.2.17
   H(+) + dihydrofolate(2-) + ADP + phosphate <-> ATP + L-glutamate + 7,8-dihydropteroate  (intracellular)
   Genes: COPRO5265_0578 or MetaCyc_GH7M_572_MONOMER
   KEGG R02237

2. 2-amino-4-hydroxy-6-hydroxymethyl-7,8-dihydropteridine-diphosphate:4-aminobenzoate 2-amino-4-hydroxydihydropteridine-6-methenyltransferase, EC 2.5.1.15
   2-Amino-4-hydroxy-6-hydroxymethyl-7,8-dihydropteridine diphosphate + 4-aminobenzoate <-> diphosphate(3-) + 7,8-dihydropteroate  (intracellular)
   Genes: COPRO5265_1233 or MetaCyc_GH7M_1222_MONOMER
   KEGG R03067

3. 2-amino-4-hydroxy-6-hydroxymethyl-7,8-dihydropteridine:4-aminobenzoate 2-amino-4-hydroxydihydropteridine-6-methenyltransferase, EC 2.5.1.15
   H2O + 7,8-dihydropteroate <-> 4-aminobenzoate + 2-amino-6-(hydroxymethyl)-7,8-dihydropteridin-4-ol  (intracellular)
   Genes: COPRO5265_1233
   KEGG R03066

4. ATP:2-amino-4-hydroxy-6-hydroxymethyl-7,8-dihydropteridine 6'-pyrophosphotransferase, EC 2.7.6.3
   H(+) + 2-Amino-4-hydroxy-6-hydroxymethyl-7,8-dihydropteridine diphosphate + AMP <-> ATP + 2-amino-6-(hydroxymethyl)-7,8-dihydropteridin-4-ol  (intracellular)
   Genes: MetaCyc_GH7M_1221_MONOMER
   KEGG R03503

5. GTP 8,9-lyase (cyclic pyranopterin monophosphate-forming), EC 4.1.99.18
   H2O + GTP <-> diphosphate(3-) + cyclic pyranopterin monophosphate hydrate  (intracellular)
   Genes: COPRO5265_0577 or COPRO5265_0579
   KEGG R09394

6. R09395
   cyclic pyranopterin monophosphate hydrate + 2 a sulfur acceptor <-> Molybdopterin  (intracellular)
   Genes: COPRO5265_0139 or COPRO5265_1122 or COPRO5265_1123
   KEGG R09395

7. Tetrahydrofolyl-[Glu](n):L-glutamate gamma-ligase (ADP-forming), EC 6.3.2.17
   Tetrahydrofolyl-[Glu](n) + ATP + L-glutamate <-> Tetrahydrofolyl-[Glu](n) + ADP + phosphate  (intracellular)
   Genes: COPRO5265_0578
   KEGG R04241

8. Tetrahydrofolate:L-glutamate gamma-ligase (ADP-forming), EC 6.3.2.17
   ATP + (6S)-5,6,7,8-tetrahydrofolate + L-glutamate <-> a tetrahydrofolate-glutamate + ADP + phosphate  (intracellular)
   Genes: COPRO5265_0578
   KEGG R00942

9. 5,6,7,8-tetrahydrofolate:NADP+ oxidoreductase, EC 1.5.1.3
   H(+) + dihydrofolate(2-) + NADPH <-> NADP(+) + (6S)-5,6,7,8-tetrahydrofolate  (intracellular)
   KEGG R00939

10. 7-aminomethyl-7-carbaguanine:NADP+ oxidoreductase, EC 1.7.1.13
   3 H(+) + 7-cyano-7-deazaguanine + 2 NADPH <-> 7-ammoniomethyl-7-deazaguanine + 2 NADP(+)  (intracellular)
   KEGG R07605

11. 2-amino-4-hydroxy-6-(erythro-1,2,3-trihydroxypropyl) dihydropteridine triphosphate lyase, EC 4.2.3.12
   H(+) + triphosphate(4-) + 6-pyruvoyl-5,6,7,8-tetrahydropterin <-> H(+) + 7,8-dihydroneopterin 3'-triphosphate(4-)  (intracellular)
   Genes: COPRO5265_0096 or MetaCyc_GH7M_95_MONOMER
   KEGG R04286

12. 7,8-dihydroneopterin 3'-triphosphate acetaldehyde-lyase (6-carboxy-5,6,7,8-tetrahydropterin and triphosphate-forming), EC 4.1.2.50
   H(+) + H2O + 7,8-dihydroneopterin 3'-triphosphate(4-) <-> 2 H(+) + 6-carboxy-5,6,7,8-tetrahydropterin + triphosphate(4-) + acetaldehyde  (intracellular)
   Genes: COPRO5265_0096
   KEGG R09959

Genes: COPRO5265_0578, MetaCyc_GH7M_572_MONOMER, COPRO5265_1233, MetaCyc_GH7M_1222_MONOMER, COPRO5265_0096, MetaCyc_GH7M_95_MONOMER, COPRO5265_0577, COPRO5265_0579, COPRO5265_0139, COPRO5265_1122, COPRO5265_1123, MetaCyc_GH7M_1221_MONOMER